Gut microbiome atlas model msp_0308: Selenocompound metabolism
Organism: [Clostridium] saccharolyticum 2 (metagenomic species pangenome msp_0308)
5 reactions.
The model file names no subsystems; reactions are grouped by the subsystem or pathway that their identifiers have in BiGG, VMH, KEGG or MetaCyc, so a group may be only a fragment of its pathway.

reaction | equation | compartment | EC | gene rule | PMID
rxn03263: Selenomethionine methanethiol-lyase (deaminating) | H2O + Selenomethionine ⇌ NH3 + 2-Oxobutyrate + Methaneselenol | cytosol | 4.4.1.11 | - | -
rxn03379: Selenocystathionine L-homocysteine-lyase (deaminating) | H2O + Selenocystathionine → NH3 + Pyruvate + Selenohomocysteine | cytosol | 4.4.1.8 | - | -
rxn11571: Hydrogen selenide:NADP+ oxidoreductase | 3 NADPH + 3 H+ + Selenite → 3 H2O + 3 NADP + Selenide | cytosol | 1.8.1.- | - | -
rxn02569: ATP:selenide, water phosphotransferase | H2O + ATP + Selenide ⇌ Phosphate + AMP + 2 H+ + Selenophosphate | cytosol | 2.7.9.3 | - | -
rxn09244: selenocysteine synthase | 2 H+ + Selenophosphate + L-Seryl-tRNA(Sec) ⇌ Phosphate + L-Selenocysteinyl-tRNA(Sec) | cytosol | 2.9.1.1 | - | -